One subsystem of ST32113_grampos_2022gapclosed (jeremymchacon/comets_protocols), a genome-scale metabolic model of an organism or community that the file does not name: 11 reactions and 15 genes.
The model file names no subsystems; reactions are grouped by the subsystem or pathway that their identifiers have in BiGG, VMH, KEGG or MetaCyc, so a group may be only a fragment of its pathway.

1. Beta-D-Glucose-6-phosphate NADP+ 1-oxoreductase, EC 1.1.1.49
   Nicotinamide adenine dinucleotide phosphate + Beta D glucose 6 phosphate → 6-phospho-D-glucono-1,5-lactone + H+ + Nicotinamide adenine dinucleotide phosphate - reduced  (cytosol)
   Genes: ST2845492000

2. Glucose 6-phosphate dehydrogenase, EC 1.1.1.49
   D-Glucose 6-phosphate + Nicotinamide adenine dinucleotide phosphate ⇌ 6-phospho-D-glucono-1,5-lactone + H+ + Nicotinamide adenine dinucleotide phosphate - reduced  (cytosol)
   Genes: G_ST2845492000 or ST2845496419

3. 6-phosphogluconolactonase, EC 3.1.1.31
   6-phospho-D-glucono-1,5-lactone + H2O → 6-Phospho-D-gluconate + H+  (cytosol)
   Genes: G_ST2845494227 or ST2845496421

4. 6-phosphogluconate dehydratase, EC 4.2.1.12
   6-Phospho-D-gluconate → 2-Dehydro-3-deoxy-D-gluconate 6-phosphate + H2O  (cytosol)
   Genes: ST2845490322

5. 2-dehydro-3-deoxy-phosphogluconate aldolase, EC 4.1.2.55
   2-Dehydro-3-deoxy-D-gluconate 6-phosphate → Glyceraldehyde 3-phosphate + Pyruvate  (cytosol)
   Genes: G_ST2845491211 or ST2845491653

6. Transaldolase, EC 2.2.1.2
   Glyceraldehyde 3-phosphate + Sedoheptulose 7-phosphate ⇌ D-Erythrose 4-phosphate + D-Fructose 6-phosphate  (cytosol)
   Genes: ST2845496418

7. Transketolase, EC 2.2.1.1
   D-Erythrose 4-phosphate + D-Xylulose 5-phosphate ⇌ D-Fructose 6-phosphate + Glyceraldehyde 3-phosphate  (cytosol)
   Genes: ST2845496417

8. Transketolase, EC 2.2.1.1
   Alpha-D-Ribose 5-phosphate + D-Xylulose 5-phosphate ⇌ Glyceraldehyde 3-phosphate + Sedoheptulose 7-phosphate  (cytosol)
   Genes: ST2845496417

9. Phosphogluconate dehydrogenase, EC 1.1.1.44
   6-Phospho-D-gluconate + Nicotinamide adenine dinucleotide phosphate → CO2 + Nicotinamide adenine dinucleotide phosphate - reduced + D-Ribulose 5-phosphate  (cytosol)
   Genes: G_ST2845491051 or ST2845493413

10. Ribulose 5-phosphate 3-epimerase, EC 5.1.3.1
   D-Ribulose 5-phosphate ⇌ D-Xylulose 5-phosphate  (cytosol)
   Genes: ST2845493752

11. Ribose-5-phosphate isomerase, EC 5.3.1.6
   Alpha-D-Ribose 5-phosphate ⇌ D-Ribulose 5-phosphate  (cytosol)
   Genes: G_ST2845494607 or ST2845495731

Subsystem: Pentose phosphate pathway